One subsystem of SRR9205964.asm1 (Gibbons-Lab/2021_microbiome_course_data), a genome-scale metabolic model of an organism or community that the file does not name: 5 reactions and 2 genes.
The model file names no subsystems; reactions are grouped by the subsystem or pathway that their identifiers have in BiGG, VMH, KEGG or MetaCyc, so a group may be only a fragment of its pathway.

1. Adenylate kinase (d form)
   DAMP + DATP <=> 2 DADP  (cytosol)
   Genes: k141_35_132
   MetaNetX MNXR95454

2. 3'-Phospho-5'-adenylyl sulfate 3'-phosphohydrolase, EC 3.1.3.7
   H2O + 3'-Phosphoadenylyl sulfate => Adenosine 5'-phosphosulfate + Phosphate  (cytosol)
   Genes: k141_15_34
   KEGG R00508; MetaNetX MNXR96322

3. Adenylate kinase
   CMP + CTP <=> 2 CDP  (cytosol)
   Genes: k141_35_132
   MetaNetX MNXR96876

4. Adenylate kinase
   CTP + DCMP <=> CDP + DCDP  (cytosol)
   Genes: k141_35_132
   MetaNetX MNXR97054

5. Sulfate adenylyltransferase, EC 2.7.7.4
   ATP + H+ + Sulfate => Adenosine 5'-phosphosulfate + Diphosphate  (cytosol)
   Rhea 18133, 18134; KEGG R00529; MetaNetX MNXR104240

Genes: k141_35_132, k141_15_34

Subsystem: Nucleotides